all_models_refined (auz107/DS_Lab): Transport, chloroplast
Organism: Chlamydomonas reinhardtii
119 reactions and 60 genes.

reaction | equation | compartment | EC | gene rule | PMID
1-Aminocyclopropane-1-carboxylate transport, chloroplast | 1-Aminocyclopropane-1-carboxylate [cytosol] ⇌ 1-Aminocyclopropane-1-carboxylate [chloroplast] | several | - | - | -
2,3-Dihydroxy-3-methylbutanoate transport, chloroplast | (R)-2,3-Dihydroxy-3-methylbutanoate [cytosol] ⇌ (R)-2,3-Dihydroxy-3-methylbutanoate [chloroplast] | several | - | - | -
2,3-Dihydroxy-3-methylpentanoate transport, chloroplast | (R)-2,3-Dihydroxy-3-methylpentanoate [cytosol] ⇌ (R)-2,3-Dihydroxy-3-methylpentanoate [chloroplast] | several | - | - | -
2-Phosphoglycolate transport via passive diffusion, chloroplast | 2-Phosphoglycolate [chloroplast] ⇌ 2-Phosphoglycolate [cytosol] | several | - | - | -
glycerate transport, chloroplast | D-Glycerate 2-phosphate [cytosol] ⇌ D-Glycerate 2-phosphate [chloroplast] | several | - | - | -
3-Carboxy-3-hydroxy-4-methylpentanoate transport, chloroplast | 3-Carboxy-3-hydroxy-4-methylpentanoate [cytosol] ⇌ 3-Carboxy-3-hydroxy-4-methylpentanoate [chloroplast] | several | - | - | -
3-Methyl-2-oxobutanoate transport, chloroplast | 3-Methyl-2-oxobutanoate [cytosol] ⇌ 3-Methyl-2-oxobutanoate [chloroplast] | several | - | - | -
3-Phospho-D-glycerate transport via triose phosphate translocator (from chloroplast) | 3-Phospho-D-glycerate [cytosol] + Phosphate [chloroplast] ⇌ 3-Phospho-D-glycerate [chloroplast] + Phosphate [cytosol] | several | - | CRv4_Au5.s14.g5515.t1 or CRv4_Au5.s15.g5921.t1 or CRv4_Au5.s2.g8924.t1 or CRv4_Au5.s8.g14736.t1 or CRv4_Au5.s9.g15789.t1 | -
4-aminobutanoate transport via diffusion, chloroplast | 4-Aminobutanoate [cytosol] ⇌ 4-Aminobutanoate [chloroplast] | several | - | - | -
Gamma-aminobutyric acid permease, chloroplast | 4-Aminobutanoate [cytosol] + H+ [cytosol] → 4-Aminobutanoate [chloroplast] + H+ [chloroplast] | several | - | CRv4_Au5.s4.g11803.t1 | -
5-Methylthioadenosine transport via diffusion, chloroplast | 5-Methylthioadenosine [cytosol] ⇌ 5-Methylthioadenosine [chloroplast] | several | - | - | -
6-phospho-D-glucono-1,5-lactone transport via diffusion, chloroplast | 6-phospho-D-glucono-1,5-lactone [cytosol] ⇌ 6-phospho-D-glucono-1,5-lactone [chloroplast] | several | - | - | -
Acetyl-CoA:CoA antiporter, chloroplast | Acetyl-CoA [cytosol] + CoA [chloroplast] ⇌ Acetyl-CoA [chloroplast] + CoA [cytosol] | several | - | CRv4_Au5.s7.g14228.t1 | -
efflux pump for O-acetylserine, chloroplast | O-Acetyl-L-serine [chloroplast] → O-Acetyl-L-serine [cytosol] | several | - | CRv4_Au5.s12.g3233.t1 | -
acetate transport, chloroplast | Acetate [cytosol] ⇌ Acetate [chloroplast] | several | - | - | -
AIR transport, chloroplast | 5-amino-1-(5-phospho-D-ribosyl)imidazole [cytosol] ⇌ 5-amino-1-(5-phospho-D-ribosyl)imidazole [chloroplast] + H+ [chloroplast] | several | - | - | -
2-oxoglutarate transport to chloroplast by sodium-ion symport | 2-Oxoglutarate [cytosol] + Sodium [cytosol] ⇌ 2-Oxoglutarate [chloroplast] + Sodium [chloroplast] | several | - | - | -
aKG/malate antiport | 2-Oxoglutarate [cytosol] + L-Malate [chloroplast] ⇌ 2-Oxoglutarate [chloroplast] + L-Malate [cytosol] | several | - | CRv4_Au5.s17.g7311.t1 | -
L-malate transport to chloroplast by sodium-ion symport | L-Malate [cytosol] + Sodium [cytosol] ⇌ L-Malate [chloroplast] + Sodium [chloroplast] | several | - | - | -
malate/oxaloacetate shuttle, chloroplast | L-Malate [chloroplast] + Oxaloacetate [cytosol] → L-Malate [cytosol] + Oxaloacetate [chloroplast] | several | - | - | -
malate/glutamate antiport | L-Glutamate [chloroplast] + L-Malate [cytosol] → L-Glutamate [cytosol] + L-Malate [chloroplast] | several | - | CRv4_Au5.s17.g7309.t1 or CRv4_Au5.s17.g7310.t1 or CRv4_Au5.s17.g7311.t1 or CRv4_Au5.s6.g12607.t1 | -
beta-alanine transport, chloroplast | beta-Alanine [cytosol] ⇌ beta-Alanine [chloroplast] | several | - | - | -
S-Adenosylmethioninamine transport via diffusion, chloroplast | S-Adenosylmethioninamine [cytosol] ⇌ S-Adenosylmethioninamine [chloroplast] | several | - | - | -
S-Adenosyl-L-methionine reversible transport, chloroplast | S-Adenosyl-L-homocysteine [cytosol] + S-Adenosyl-L-methionine [chloroplast] ⇌ S-Adenosyl-L-homocysteine [chloroplast] + S-Adenosyl-L-methionine [cytosol] | several | - | CRv4_Au5.s6.g13125.t1 | -
AMP transport, chloroplast | AMP [cytosol] ⇌ AMP [chloroplast] | several | - | - | -
Aspartate:Na+ symporter, chloroplast | L-Aspartate [cytosol] + Sodium [cytosol] ⇌ L-Aspartate [chloroplast] + Sodium [chloroplast] | several | - | CRv4_Au5.s10.g767.t1 | -
Amino acid transporter (asp-L), chloroplast | L-Aspartate [cytosol] + H+ [cytosol] ⇌ L-Aspartate [chloroplast] + H+ [chloroplast] | several | - | CRv4_Au5.s6.g12686.t1 | -
aspartate semialdehyde transport, chloroplast | L-Aspartate 4-semialdehyde [cytosol] ⇌ L-Aspartate 4-semialdehyde [chloroplast] | several | - | - | -
ADP/ATP transporter, chloroplast | ADP [cytosol] + ATP [chloroplast] + 3 H+ [cytosol] → ADP [chloroplast] + ATP [cytosol] + 3 H+ [chloroplast] | several | - | CRv4_Au5.s17.g7006.t1 or CRv4_Au5.s41.g11876.t1 | -
CMP transport via diffusion, chloroplast | CMP [cytosol] ⇌ CMP [chloroplast] | several | - | - | -
CO2 chloroplast transport | CO2 [cytosol] → CO2 [chloroplast] | several | - | - | -
CoA transporter, chloroplast | CoA [cytosol] ⇌ CoA [chloroplast] | several | - | - | -
CTP transport via diffusion, chloroplast | CTP [cytosol] ⇌ CTP [chloroplast] | several | - | - | -
cysteine transport, chloroplast | L-Cysteine [cytosol] ⇌ L-Cysteine [chloroplast] | several | - | - | -
Dihydroxyacetone phosphate transport via triose-phosphate translocator (from chloroplast) | Dihydroxyacetone phosphate [cytosol] + Phosphate [chloroplast] ⇌ Dihydroxyacetone phosphate [chloroplast] + Phosphate [cytosol] | several | - | CRv4_Au5.s14.g5515.t1 or CRv4_Au5.s15.g5921.t1 or CRv4_Au5.s2.g8924.t1 or CRv4_Au5.s8.g14736.t1 or CRv4_Au5.s9.g15789.t1 | -
dimethylallyl-diphosphate transport | Dimethylallyl diphosphate [chloroplast] ⇌ Dimethylallyl diphosphate [cytosol] | several | - | - | -
ethanol transport to chloroplast (diffusion) | Ethanol [cytosol] ⇌ Ethanol [chloroplast] | several | - | - | -
Fructose-6-phosphate transport via hexose-phosphate translocator, chloroplast | beta-D-Fructose 6-phosphate [chloroplast] + Phosphate [cytosol] → beta-D-Fructose 6-phosphate [cytosol] + Phosphate [chloroplast] | several | - | - | -
beta-fructose 6-phosphate transport, chloroplast | beta-D-Fructose 6-phosphate [chloroplast] → beta-D-Fructose 6-phosphate [cytosol] | several | - | - | -
fatty acid transport (16:0) | Hexadecanoate (n-C16:0) [chloroplast] ⇌ Hexadecanoate (n-C16:0) [cytosol] | several | - | - | -
fatty acid transport (16:1(9Z)) | Hexadecenoate (16:1(9Z)) [chloroplast] ⇌ Hexadecenoate (16:1(9Z)) [cytosol] | several | - | - | -
fatty acid transport (18:0) | octadecanoate (n-C18:0) [chloroplast] ⇌ octadecanoate (n-C18:0) [cytosol] | several | - | - | -
fatty acid transport (18:1(11Z)) | octadecenoate (18:1(11Z)) [chloroplast] ⇌ octadecenoate (18:1(11Z)) [cytosol] | several | - | - | -
fatty acid transport (18:1(9Z)) | octadecenoate (18:1(9Z)) [chloroplast] ⇌ octadecenoate (18:1(9Z)) [cytosol] | several | - | - | -
FADH2 transport, chloroplast | FADH2 [cytosol] ⇌ FADH2 [chloroplast] | several | - | - | -
FAD transport by free diffusion, chloroplast | FAD [cytosol] ⇌ FAD [chloroplast] | several | - | - | -
ferrous iron transport, chloroplast | Fe2+ [cytosol] → Fe2+ [chloroplast] | several | - | (CRv4_Au5.s7.g14534.t1 and CRv4_Au5.s7.g14533.t1) or (CRv4_Au5.s23.g9861.t1 and CRv4_Au5.s12.g3671.t1) | -
ferric iron transport (ABC-type), chloroplast | ATP [cytosol] + Fe3+ [cytosol] + H2O [cytosol] → ADP [cytosol] + Fe3+ [chloroplast] + H+ [cytosol] + Phosphate [cytosol] | several | 3.6.3.30 | CRv4_Au5.s6.g13383.t1 | -
formate transport out via proton symport, chloroplast | Formate [chloroplast] + H+ [chloroplast] → Formate [cytosol] + H+ [cytosol] | several | - | CRv4_Au5.s12.g3889.t1 or CRv4_Au5.s6.g13574.t1 or CRv4_Au5.s9.g15694.t1 | -
farnesyl pyrophosphate transport | trans,trans-Farnesyl diphosphate [chloroplast] ⇌ trans,trans-Farnesyl diphosphate [cytosol] | several | - | - | -
Glucose 1-phosphate:pi antiporter, chloroplast | D-Glucose 1-phosphate [cytosol] + Phosphate [chloroplast] ⇌ D-Glucose 1-phosphate [chloroplast] + Phosphate [cytosol] | several | - | CRv4_Au5.s14.g5515.t1 or CRv4_Au5.s15.g5921.t1 or CRv4_Au5.s2.g8924.t1 or CRv4_Au5.s8.g14736.t1 or CRv4_Au5.s9.g15789.t1 | -
Glyceraldehyde 3-phosphate transport via triose-phosphate translocator (from chloroplast) | D-glyceraldehyde 3-phosphate [cytosol] + Phosphate [chloroplast] ⇌ D-glyceraldehyde 3-phosphate [chloroplast] + Phosphate [cytosol] | several | - | CRv4_Au5.s14.g5515.t1 or CRv4_Au5.s15.g5921.t1 or CRv4_Au5.s2.g8924.t1 or CRv4_Au5.s8.g14736.t1 or CRv4_Au5.s9.g15789.t1 | -
alpha-glucose 6-phosphate:pi antiporter, chloroplast | alpha-D-glucose 6 phosphate [cytosol] + Phosphate [chloroplast] ⇌ alpha-D-glucose 6 phosphate [chloroplast] + Phosphate [cytosol] | several | - | CRv4_Au5.s14.g5515.t1 or CRv4_Au5.s15.g5921.t1 or CRv4_Au5.s2.g8924.t1 or CRv4_Au5.s8.g14736.t1 or CRv4_Au5.s9.g15789.t1 | -
beta-glucose 6-phosphate:pi antiporter, chloroplast | beta-D-glucose 6-phosphate [cytosol] + Phosphate [chloroplast] ⇌ beta-D-glucose 6-phosphate [chloroplast] + Phosphate [cytosol] | several | - | CRv4_Au5.s14.g5515.t1 or CRv4_Au5.s15.g5921.t1 or CRv4_Au5.s2.g8924.t1 or CRv4_Au5.s8.g14736.t1 or CRv4_Au5.s9.g15789.t1 | -
Galactose:H+ symporter, chloroplast | D-Galactose [cytosol] + H+ [cytosol] ⇌ D-Galactose [chloroplast] + H+ [chloroplast] | several | - | CRv4_Au5.s3.g11276.t1 | -
Vacuolar amino acid transporter (gln-L), chloroplast | L-Glutamine [cytosol] + H+ [cytosol] ⇌ L-Glutamine [chloroplast] + H+ [chloroplast] | several | - | CRv4_Au5.s13.g4507.t1 | -
Glutamate:gamma-aminobutyrate antiporter, chloroplast irreversible | 4-Aminobutanoate [cytosol] + L-Glutamate [chloroplast] → 4-Aminobutanoate [chloroplast] + L-Glutamate [cytosol] | several | - | CRv4_Au5.s6.g13244.t1 | -
Glutamate:Na+ symporter, chloroplast | L-Glutamate [chloroplast] + Sodium [chloroplast] → L-Glutamate [cytosol] + Sodium [cytosol] | several | - | CRv4_Au5.s10.g767.t1 | -
Amino acid transporter (glu-L), chloroplast | L-Glutamate [chloroplast] + H+ [chloroplast] → L-Glutamate [cytosol] + H+ [cytosol] | several | - | CRv4_Au5.s6.g12686.t1 | -
glycerol 3-phosphate transport (chloroplast) | Glycerol 3-phosphate [chloroplast] → Glycerol 3-phosphate [cytosol] | several | - | CRv4_Au5.s12.g3133.t1 | -
glycolate transport, chloroplast | Glycolate [cytosol] ⇌ Glycolate [chloroplast] | several | - | - | -
Glycerol:H+ symporter, chloroplast | Glycerol [cytosol] + H+ [cytosol] ⇌ Glycerol [chloroplast] + H+ [chloroplast] | several | - | CRv4_Au5.s14.g5402.t1 | -
Neutral amino acid transporter (gly), chloroplast | Glycine [cytosol] + Sodium [cytosol] ⇌ Glycine [chloroplast] + Sodium [chloroplast] | several | - | CRv4_Au5.s2.g9042.t1 | -
Amino acid transporter (gly), chloroplast | Glycine [cytosol] + H+ [cytosol] ⇌ Glycine [chloroplast] + H+ [chloroplast] | several | - | CRv4_Au5.s1.g1788.t1 or CRv4_Au5.s7.g14019.t1 | -
geranyl pyrophosphate transport | Geranyl diphosphate [chloroplast] ⇌ Geranyl diphosphate [cytosol] | several | - | - | -
H2O transport, chloroplast | H2O [cytosol] ⇌ H2O [chloroplast] | several | - | CRv4_Au5.s12.g4049.t1 or CRv4_Au5.s17.g7269.t1 | -
hydrogen transport, chloroplast | H2 [cytosol] ⇌ H2 [chloroplast] | several | - | - | -
hco3 transport, chloroplast | H+ [cytosol] + Bicarbonate [cytosol] → H+ [chloroplast] + Bicarbonate [chloroplast] | several | - | - | -
homocysteine transport, chloropalst | L-Homocysteine [cytosol] ⇌ L-Homocysteine [chloroplast] | several | - | - | -
homogentisate transport | Homogentisate [cytosol] ⇌ Homogentisate [chloroplast] | several | - | - | -
Amino acid transporter (his-L), chloroplast | H+ [cytosol] + L-Histidine [cytosol] ⇌ H+ [chloroplast] + L-Histidine [chloroplast] | several | - | CRv4_Au5.s1.g1788.t1 or CRv4_Au5.s7.g14019.t1 | -
Vacuolar amino acid transporter (ile-L), chloroplast | H+ [cytosol] + L-Isoleucine [cytosol] ⇌ H+ [chloroplast] + L-Isoleucine [chloroplast] | several | - | CRv4_Au5.s13.g4507.t1 | -
IMP transport, chloroplast | IMP [cytosol] ⇌ IMP [chloroplast] | several | - | - | -
isopentenyl-diphosphate transport | Isopentenyl diphosphate [chloroplast] ⇌ Isopentenyl diphosphate [cytosol] | several | - | - | -
Vacuolar amino acid transporter (leu-L), chloroplast | H+ [cytosol] + L-Leucine [cytosol] ⇌ H+ [chloroplast] + L-Leucine [chloroplast] | several | - | CRv4_Au5.s13.g4507.t1 | -
linoleic acid transport, chloroplast | linoleic acid (all cis C18:2) n-6 [cytosol] ⇌ linoleic acid (all cis C18:2) n-6 [chloroplast] | several | - | CRv4_Au5.s16.g6221.t1 | -
mannose transport, chloroplast | D-Mannose [cytosol] ⇌ D-Mannose [chloroplast] | several | - | - | -
5,10-Methenyltetrahydrofolate uptake carrier, chloroplast | H+ [cytosol] + 5,10-Methenyltetrahydrofolate [cytosol] ⇌ H+ [chloroplast] + 5,10-Methenyltetrahydrofolate [chloroplast] | several | - | CRv4_Au5.s6.g13617.t1 or CRv4_Au5.s14.g5379.t1 | -
Divalent cation (Mg2+) transport system, chloroplast | Magnesium [cytosol] ⇌ Magnesium [chloroplast] | several | - | CRv4_Au5.s13.g4356.t1 | -
Na+-translocating F-type ATPase, chloroplast | ATP [chloroplast] + H2O [chloroplast] + Sodium [chloroplast] → ADP [chloroplast] + H+ [chloroplast] + Sodium [cytosol] + Phosphate [chloroplast] | several | 3.6.3.15, 3.6.3.7 | CRv4_Au5.s18.g8048.t1 | -
Na+/H+ antiporter, chloroplast | H+ [chloroplast] + Sodium [cytosol] ⇌ H+ [cytosol] + Sodium [chloroplast] | several | - | CRv4_Au5.s16.g6479.t1 or CRv4_Au5.s2.g9429.t1 | -
Voltage-sensitive Na+ channel, chloroplast | Sodium [cytosol] ⇌ Sodium [chloroplast] | several | - | CRv4_Au5.s16.g6362.t1 | -
nadh transport, chloroplast | NADH [cytosol] ⇌ NADH [chloroplast] | several | - | - | -
NADPH transport | NADPH [chloroplast] → NADPH [cytosol] | several | - | - | -
NADP transport  by free diffusion, chloroplast | NADP+ [cytosol] ⇌ NADP+ [chloroplast] | several | - | - | -
nad transport, chloroplast | NAD+ [cytosol] → NAD+ [chloroplast] | several | - | - | -
ammonia transport, chloroplast | H+ [cytosol] + Ammonium [cytosol] ⇌ H+ [chloroplast] + Ammonium [chloroplast] | several | - | - | -
nitrite transport, chloroplast | Nitrite [cytosol] ⇌ Nitrite [chloroplast] | several | - | CRv4_Au5.s2.g9015.t2 or CRv4_Au5.s9.g15392.t1 or CRv4_Au5.s9.g15690.t1 | -
O2 transport (diffusion), chloroplast | O2 [cytosol] ⇌ O2 [chloroplast] | several | - | - | -
PAPS:PAP antiporter, chloroplast | Adenosine 3',5'-bisphosphate [cytosol] + 3'-Phosphoadenylyl sulfate [chloroplast] ⇌ Adenosine 3',5'-bisphosphate [chloroplast] + 3'-Phosphoadenylyl sulfate [cytosol] | several | - | CRv4_Au5.s6.g12600.t1 | -
Phosphoenolpyruvate:Pi antiporter, chloroplast | Phosphoenolpyruvate [cytosol] + Phosphate [chloroplast] → Phosphoenolpyruvate [chloroplast] + Phosphate [cytosol] | several | - | CRv4_Au5.s2.g8924.t1 or CRv4_Au5.s3.g10394.t1 or CRv4_Au5.s6.g12674.t1 or CRv4_Au5.s8.g15049.t1 or CRv4_Au5.s8.g15107.t1 | -
protoheme transport (chloroplast) | Protoheme [chloroplast] ⇌ Protoheme [cytosol] | several | - | - | -
phenylalanine transport, chloroplast | L-Phenylalanine [cytosol] ⇌ L-Phenylalanine [chloroplast] | several | - | - | -
Pi:Na+ symporter, chloroplast | Sodium [chloroplast] + Phosphate [chloroplast] → Sodium [cytosol] + Phosphate [cytosol] | several | - | CRv4_Au5.s12.g2868.t1 or CRv4_Au5.s12.g2906.t1 or CRv4_Au5.s2.g9693.t1 or CRv4_Au5.s2.g9695.t1 | -
palmitoyl-CoA transport (chloroplast) | Palmitoyl-CoA (n-C16:0CoA) [cytosol] ⇌ Palmitoyl-CoA (n-C16:0CoA) [chloroplast] | several | - | - | -
propanoate transport, chloroplast | Propionate (n-C3:0) [cytosol] ⇌ Propionate (n-C3:0) [chloroplast] | several | - | - | -
propanoyl-CoA transport, chloroplast | Propanoyl-CoA [cytosol] ⇌ Propanoyl-CoA [chloroplast] | several | - | - | -
prephenate transport, chloroplast | Prephenate [cytosol] ⇌ Prephenate [chloroplast] | several | - | - | -
PPI chloroplast transport | H+ [chloroplast] + Diphosphate [chloroplast] → Diphosphate [cytosol] | several | - | - | -
putrecine:proton antiporter (reversible), chloroplast | H+ [chloroplast] + Putrescine [cytosol] ⇌ H+ [cytosol] + Putrescine [chloroplast] | several | - | CRv4_Au5.s11.g2503.t1 | -
pyruvate transport by free diffusion, chloroplast | Pyruvate [cytosol] ⇌ Pyruvate [chloroplast] | several | - | - | -
Ribose 5-phosphate exchange, chloroplast | alpha-D-Ribose 5-phosphate [cytosol] ⇌ alpha-D-Ribose 5-phosphate [chloroplast] | several | - | - | -
riboflavin transport, chloroplast | Riboflavin [cytosol] ⇌ Riboflavin [chloroplast] | several | - | - | -
Neutral amino acid transporter (ser-L), chloroplast | Sodium [cytosol] + L-Serine [cytosol] ⇌ Sodium [chloroplast] + L-Serine [chloroplast] | several | - | CRv4_Au5.s2.g9042.t1 | -
Amino acid transporter (ser-L), chloroplast | H+ [cytosol] + L-Serine [cytosol] ⇌ H+ [chloroplast] + L-Serine [chloroplast] | several | - | CRv4_Au5.s1.g1788.t1 or CRv4_Au5.s7.g14019.t1 | -
sulfite tranport, chloroplast | HSO3- [cytosol] ⇌ HSO3- [chloroplast] | several | - | - | -
sulfolipid transport (18:1(11Z)/16:0) | Sulfoquinovosyldiacylglycerol (1-(11Z)-octadecenoyl,2-hexadecanoyl, 18:1(11Z)/16:0) [chloroplast] ⇌ Sulfoquinovosyldiacylglycerol (1-(11Z)-octadecenoyl,2-hexadecanoyl, 18:1(11Z)/16:0) [cytosol] | several | - | - | -
sulfolipid transport (18:1(9Z)/16:0) | Sulfoquinovosyldiacylglycerol (1-(9Z)-octadecenoyl,2-hexadecanoyl, 18:1(9Z)/16:0) [chloroplast] ⇌ Sulfoquinovosyldiacylglycerol (1-(9Z)-octadecenoyl,2-hexadecanoyl, 18:1(9Z)/16:0) [cytosol] | several | - | - | -
succinate-fumarate antiport, chloroplast | Fumarate [chloroplast] + Succinate [cytosol] ⇌ Fumarate [cytosol] + Succinate [chloroplast] | several | - | - | -
Neutral amino acid transporter (thr-L), chloroplast | Sodium [cytosol] + L-Threonine [cytosol] ⇌ Sodium [chloroplast] + L-Threonine [chloroplast] | several | - | CRv4_Au5.s2.g9042.t1 | -
Amino acid transporter (thr-L), chloroplast | H+ [cytosol] + L-Threonine [cytosol] ⇌ H+ [chloroplast] + L-Threonine [chloroplast] | several | - | CRv4_Au5.s1.g1788.t1 or CRv4_Au5.s7.g14019.t1 | -
Tryptophan permease, chloroplast | H+ [cytosol] + L-Tryptophan [cytosol] ⇌ H+ [chloroplast] + L-Tryptophan [chloroplast] | several | - | CRv4_Au5.s13.g4507.t1 | -
Thiosulfate porter, chloroplast | ATP [cytosol] + H2O [cytosol] + Thiosulfate [cytosol] → ADP [cytosol] + H+ [cytosol] + Phosphate [cytosol] + Thiosulfate [chloroplast] | several | 3.6.3.25 | (CRv4_Au5.s6.g12536.t1 and CRv4_Au5.s7.g14404.t1) or (CRv4_Au5.s6.g12536.t1 and CRv4_Au5.s6.g12873.t1) | -
Tyrosine permease, chloroplast | H+ [cytosol] + L-Tyrosine [cytosol] ⇌ H+ [chloroplast] + L-Tyrosine [chloroplast] | several | - | CRv4_Au5.s13.g4507.t1 | -
UDP-glucose antiporter, chloroplast | UDP [chloroplast] + UDP-glucose [cytosol] ⇌ UDP [cytosol] + UDP-glucose [chloroplast] | several | - | CRv4_Au5.s1.g1611.t1 | -
UDP transport via diffusion, chloroplast | UDP [cytosol] ⇌ H+ [chloroplast] + UDP [chloroplast] | several | - | - | -
Amino acid transporter (val-L), chloroplast | H+ [cytosol] + L-Valine [cytosol] ⇌ H+ [chloroplast] + L-Valine [chloroplast] | several | - | CRv4_Au5.s1.g1788.t1 or CRv4_Au5.s7.g14019.t1 | -
UDP-galactose:UMP antiporter, chloroplast | UDP-galactose [cytosol] + UMP [chloroplast] ⇌ UDP-galactose [chloroplast] + UMP [cytosol] | several | - | CRv4_Au5.s1.g1611.t1 | -
UMP transport via diffusion, chloroplast | UMP [cytosol] ⇌ H+ [chloroplast] + UMP [chloroplast] | several | - | - | -